Cysteine and methionine metabolism in Pseudomonas luteola
Subsystem of 47886.11 (emmamglass/ProbioticsAndWomensHealth), a genome-scale metabolic model of Pseudomonas luteola. It holds 28 reactions and 40 genes.
The model file names no subsystems; reactions are grouped by the subsystem or pathway that their identifiers have in BiGG, VMH, KEGG or MetaCyc, so a group may be only a fragment of its pathway.
Gene identifiers with a prefix, such as plul:FOB45_09930, appear to be sequence matches in KEGG and can belong to other species.

- L-Homoserine + Succinyl-CoA -> O-Succinyl-L-homoserine + CoA in the cytosol. Homoserine O-Succinyltransferase (EC 2.3.1.46), encoded by plul:FOB45_09930 or teq:TEQUI_0452.
- Acetyl-CoA + L-Homoserine -> O-Acetyl-L-homoserine + CoA in the cytosol. Acetyl-CoA:L-homoserine O-acetyltransferase (EC 2.3.1.31), encoded by plul:FOB45_09930 or teq:TEQUI_0452.
- Acetyl-CoA + L-Serine <-> O-Acetyl-L-serine + CoA in the cytosol. Serine Acetyltransferase (EC 2.3.1.30), encoded by plul:FOB45_24400 or bsym:CIT39_05030 or plul:FOB45_09670.
- H2S + O-Acetyl-L-serine -> Acetate + L-Cysteine in the cytosol. Cysteine Synthase (EC 2.5.1.47, 2.5.1.65), encoded by plul:FOB45_13130 or pfla:Pflav_073950 or bph:Bphy_7479 or psyt:DSAG12_02823.
- H2S2O3 + O-Acetyl-L-serine <-> S-sulfocysteine + Acetate + H+ in the cytosol. O3-Acetyl-L-serine acetate-lyase (adding hydrogen sulfide) (EC 2.5.1.47, 2.5.1.48), encoded by plul:FOB45_19725.
- Mercaptopyruvate + L-Glutamate <-> L-Cysteine + 2-Oxoglutarate in the cytosol. CGT (EC 2.6.1.1, 2.6.1.3), encoded by mhd:Marky_0033 or pmut:DPM13_18890 or plul:FOB45_15450.
- L-Cysteate + 2-Oxoglutarate <-> 3-Sulfopyruvate + L-Glutamate in the cytosol. L-Cysteate:2-oxoglutarate aminotransferase (EC 2.6.1.1), encoded by mhd:Marky_0033 or pmut:DPM13_18890 or plul:FOB45_15450.
- 3-Sulfinoalanine + 2-Oxoglutarate <-> 3-Sulfinopyruvate + L-Glutamate in the cytosol. 3-Sulfino-L-Alanine:2-Oxoglutarate Aminotransferase (EC 2.6.1.1), encoded by mhd:Marky_0033 or pmut:DPM13_18890 or plul:FOB45_15450.
- 4-methylthio 2-oxobutyrate + L-Glutamate <-> 2-Oxoglutarate + L-Methionine in the cytosol. 2-keto-4-methylthiobutyrate transamination (EC 2.6.1.5, 2.6.1.57), encoded by plul:FOB45_17495.
- L-Methionine + H2O -> 2-Oxobutyrate + MTTL + NH3 in the cytosol. L-Methionine methanethiol-lyase (deaminating) (EC 4.4.1.11), encoded by cbi:CLJ_B0032.
- H2O + L-Methionine + trdox <-> L-Methionine S-oxide + trdrd in the cytosol. L-methionine:oxidized-thioredoxin S-oxidoreductase (EC 1.8.4.13, 1.8.4.14), encoded by plul:FOB45_12575 or mea:Mex_1p3886.
- Homocysteine + 5-Methyltetrahydrofolate <-> L-Methionine + Tetrahydrofolate in the cytosol. 5-Methyltetrahydrofolate:L-homocysteine S-methyltransferase (EC 2.1.1.13), encoded by plul:FOB45_12860.
- H2O + ATP + L-Methionine -> Phosphate + PPi + S-Adenosyl-L-methionine + H+ in the cytosol. Methionine Adenosyltransferase (EC 2.5.1.6), encoded by plul:FOB45_26505.
- DNA cytosine + S-Adenosyl-L-methionine <-> DNA 5-methylcytosine + S-Adenosyl-homocysteine + H+ in the cytosol. DNA (cytosine-5-)-methyltransferase (EC 2.1.1.37), encoded by dsw:QR90_05065 or mbh:MMB_0688 or echg:FY206_05140 or mei:Msip34_2879.
- H2O + S-Adenosyl-homocysteine <-> Homocysteine + Adenosine in the cytosol. ADENOSYLHOMOCYSTEINASE-RXN (EC 3.3.1.1), encoded by plul:FOB45_09120.
- Homocysteine + 5-Methyltetrahydropteroyltri-L-glutamate -> Tetrahydropteroyltri-L-glutamate + L-Methionine in the cytosol. 5-Methyltetrahydropteroyltriglutamate---Homocysteine S-Methyltransferase (EC 2.1.1.14), encoded by plul:FOB45_25765 or gry:D7I44_01340.
- S-Adenosyl-L-methionine + H+ -> CO2 + S-Adenosylmethioninamine in the cytosol. Adenosylmethionine Decarboxylase (EC 4.1.1.50), encoded by plul:FOB45_07225.
- S-Adenosylmethioninamine + Putrescine <-> Spermidine + H+ + 5-Methylthioadenosine in the cytosol. Putrescine Aminopropyltransferase (EC 2.5.1.16), encoded by plul:FOB45_16950 or enm:EBS_0672.
- Spermine + H+ + 5-Methylthioadenosine <-> Spermidine + S-Adenosylmethioninamine in the cytosol. S-Adenosylmethioninamine:Spermidine 3-Aminopropyltransferase (EC 2.5.1.16, 2.5.1.22), encoded by plul:FOB45_16950 or enm:EBS_0672.
- (2R)-3-Sulfolactate + NAD <-> NADH + H+ + 3-Sulfopyruvate in the cytosol. (R)-2-hydroxyacid:NAD+ oxidoreductase (EC 1.1.1.272, 1.1.1.337), encoded by aco:Amico_1325.
- methylthioribose-1-phosphate + Adenine -> 5-Methylthioadenosine + Phosphate in the cytosol. S-Methyl-5'-Thioadenosine:Phosphate S-Methyl-5-Thio-Alpha-D-Ribosyl-Transferase (EC 2.4.2.28), encoded by thef:E1B22_09150.
- methylthioribose-1-phosphate <-> methylthioribulose-1-phosphate in the cytosol. 5-Methylthio-5-deoxy-D-ribose-1-phosphate ketol-isomerase (EC 5.3.1.23), encoded by plul:FOB45_17725.
- methylthioribulose-1-phosphate -> 2,3-diketo5-methylthio-1-phosphopentane + H2O in the cytosol. S-Methyl-5-thio-D-ribulose-1-phosphate hydro-lyase (EC 4.2.1.109), encoded by plul:FOB45_16970.
- 2,3-diketo5-methylthio-1-phosphopentane + H2O -> 1,2-dihydroxy-3-keto-5-methylthiopentene + Phosphate in the cytosol. 5-(Methylthio)-2,3-Dioxopentyl-Phosphate Phosphohydrolase (Isomerizing) (EC 3.1.3.77), encoded by plul:FOB45_16960.
- O2 + 1,2-dihydroxy-3-keto-5-methylthiopentene -> Formate + 2 H+ + 4-methylthio 2-oxobutyrate in the cytosol. 1,2-Dihydroxy-5-(Methylthio)Pent-1-En-3-One:Oxygen Oxidoreductase (EC 1.13.11.54), encoded by plul:FOB45_16965.
- Sulfite + Mercaptopyruvate <-> Pyruvate + H2S2O3 in the cytosol. 3-Mercaptopyruvate:cyanide sulfurtransferase (EC 2.8.1.2), encoded by plul:FOB45_22445 or frc:KX01_414 or plul:FOB45_09665.
- 2-Hydroxy-3-keto-5-methylthiopentenyl-1-phosphate + H2O -> Phosphate + 1,2-dihydroxy-3-keto-5-methylthiopentene in the cytosol. 2-hydroxy-3-keto-5-methylthiopentenyl-1-phosphate phophatase (EC 3.1.3.77, 3.1.3.87), encoded by plul:FOB45_24905.
- L-Serine <-> Dehydroalanine + H2O in the cytosol. L-Serine hydro-lyase (deaminating) (EC 4.3.1.17), encoded by plul:FOB45_22490.